One subsystem of Caccovivens_sp930979925_corn_gapFilled_adapted (ParkinsonLab/Chicken_microbiome), a genome-scale metabolic model of an organism or community that the file does not name: 6 reactions.
The model file names no subsystems; reactions are grouped by the subsystem or pathway that their identifiers have in BiGG, VMH, KEGG or MetaCyc, so a group may be only a fragment of its pathway.

1. Sedoheptulose-7-phosphate:D-glyceraldehyde-3-phosphate glycolaldehyde transferase, EC 2.2.1.1
   Glyceraldehyde3-phosphate + Sedoheptulose7-phosphate ⇌ D-Xylulose5-phosphate + ribose-5-phosphate  (cytosol)

2. ATP:D-ribose-5-phosphate diphosphotransferase, EC 2.7.6.1
   ATP + ribose-5-phosphate → AMP + H+ + PRPP  (cytosol)

3. D-ribose-5-phosphate aldose-ketose-isomerase, EC 5.3.1.6
   ribose-5-phosphate ⇌ D-Ribulose5-phosphate  (cytosol)

4. D-Ribulose-5-phosphate 3-epimerase, EC 5.1.3.1
   D-Ribulose5-phosphate ⇌ D-Xylulose5-phosphate  (cytosol)

5. Sedoheptulose-7-phosphate:D-glyceraldehyde-3-phosphate glycolaldehyde transferase, EC 2.2.1.1
   Glyceraldehyde3-phosphate + Sedoheptulose7-phosphate ⇌ D-Xylulose5-phosphate + alpha-D-Ribose 5-phosphate  (cytosol)

6. sedoheptulose-7-phosphate:D-glyceraldehyde-3-phosphate glyceronetransferase, EC 2.2.1.2
   Glyceraldehyde3-phosphate + Sedoheptulose7-phosphate ⇌ D-fructose-6-phosphate + D-Erythrose4-phosphate  (cytosol)

Subsystem: Pentose phosphate pathway